Phenylalanine, tyrosine and tryptophan biosynthesis - Salmonella enterica subsp. enterica serovar Enteritidis EC20090135
KEGG pathway sena00400
Organism: Salmonella enterica subsp. enterica serovar Enteritidis EC20090135 (Prokaryotes > Bacteria > Enterobacteria > Salmonella)
Derived from the reference map by orthology, which does not show that the pathway is active here.
Class: Metabolism > Amino acid metabolism

[Shikimate pathway, phosphoenolpyruvate + erythrose-4P => chorismate (module M00022, complete in this genome)]
1. Phosphoenolpyruvate + D-Erythrose 4-phosphate => 2-Dehydro-3-deoxy-D-arabino-heptonate 7-phosphate. Phosphoenolpyruvate + D-Erythrose 4-phosphate + H2O <=> 2-Dehydro-3-deoxy-D-arabino-heptonate 7-phosphate + Orthophosphate (R01826, EC 2.5.1.54). Catalysed by 3-deoxy-7-phosphoheptulonate synthase: AU38_03675, AU38_08790, AU38_13140.
2. 2-Dehydro-3-deoxy-D-arabino-heptonate 7-phosphate => 3-Dehydroquinate. 2-Dehydro-3-deoxy-D-arabino-heptonate 7-phosphate <=> 3-Dehydroquinate + Orthophosphate (R03083, EC 4.2.3.4). Catalysed by 3-dehydroquinate synthase: aroB (AU38_16900).
3. 3-Dehydroquinate <=> 3-Dehydroshikimate. 3-Dehydroquinate <=> 3-Dehydroshikimate + H2O (R03084, EC 4.2.1.10). Catalysed by 3-dehydroquinate dehydratase I: AU38_08730.
4. 3-Dehydroshikimate <=> Shikimate. Shikimate + NADP+ <=> 3-Dehydroshikimate + NADPH + H+ (R02413, EC 1.1.1.25, 1.1.1.282). Catalysed by shikimate dehydrogenase: AU38_16490, AU38_18745; quinate/shikimate dehydrogenase: AU38_08725.
5. Shikimate => Shikimate 3-phosphate. ATP + Shikimate <=> ADP + Shikimate 3-phosphate (R02412, EC 2.7.1.71). Catalysed by shikimate kinase: AU38_01885, aroK (AU38_16905).
6. Shikimate 3-phosphate <=> 5-O-(1-Carboxyvinyl)-3-phosphoshikimate. Phosphoenolpyruvate + Shikimate 3-phosphate <=> Orthophosphate + 5-O-(1-Carboxyvinyl)-3-phosphoshikimate (R03460, EC 2.5.1.19). Catalysed by 3-phosphoshikimate 1-carboxyvinyltransferase: AU38_04575.
7. 5-O-(1-Carboxyvinyl)-3-phosphoshikimate => Chorismate. 5-O-(1-Carboxyvinyl)-3-phosphoshikimate <=> Chorismate + Orthophosphate (R01714, EC 4.2.3.5). Catalysed by chorismate synthase: AU38_11970.

[Tryptophan biosynthesis, chorismate => tryptophan (module M00023, complete in this genome)]
1. Chorismate => Anthranilate. Chorismate + Ammonia <=> Anthranilate + Pyruvate + H2O (R00985, EC 4.1.3.27). Catalysed by anthranilate synthase component I: AU38_06745; anthranilate synthase/phosphoribosyltransferase: AU38_06740. Alternatively: Chorismate + L-Glutamine <=> Anthranilate + Pyruvate + L-Glutamate (R00986, EC 4.1.3.27). Catalysed by anthranilate synthase component I: AU38_06745; anthranilate synthase/phosphoribosyltransferase: AU38_06740.
2. Anthranilate <=> N-(5-Phospho-D-ribosyl)anthranilate. N-(5-Phospho-D-ribosyl)anthranilate + Diphosphate <=> Anthranilate + 5-Phospho-alpha-D-ribose 1-diphosphate (R01073, EC 2.4.2.18). Catalysed by anthranilate synthase/phosphoribosyltransferase: AU38_06740.
3. N-(5-Phospho-D-ribosyl)anthranilate <=> 1-(2-Carboxyphenylamino)-1-deoxy-D-ribulose 5-phosphate (R03509, EC 5.3.1.24). Catalysed by indole-3-glycerol phosphate synthase / phosphoribosylanthranilate isomerase: AU38_06735.
4. 1-(2-Carboxyphenylamino)-1-deoxy-D-ribulose 5-phosphate <=> Indoleglycerol phosphate. 1-(2-Carboxyphenylamino)-1-deoxy-D-ribulose 5-phosphate <=> Indoleglycerol phosphate + CO2 + H2O (R03508, EC 4.1.1.48). Catalysed by indole-3-glycerol phosphate synthase / phosphoribosylanthranilate isomerase: AU38_06735.
5. Indoleglycerol phosphate <=> L-Tryptophan. L-Serine + Indoleglycerol phosphate <=> L-Tryptophan + D-Glyceraldehyde 3-phosphate + H2O (R02722, EC 4.2.1.20). Catalysed by tryptophan synthase alpha chain: AU38_06725; tryptophan synthase beta chain: AU38_06730.

[Phenylalanine biosynthesis, chorismate => phenylpyruvate => phenylalanine (module M00024, complete in this genome)]
1. Chorismate <=> Prephenate (R01715, EC 5.4.99.5). Catalysed by chorismate mutase: AU38_09240; chorismate mutase / prephenate dehydratase: pheA (AU38_13125); chorismate mutase / prephenate dehydrogenase: tyrA (AU38_13135).
2. Prephenate => Phenylpyruvate. Prephenate <=> Phenylpyruvate + H2O + CO2 (R01373, EC 4.2.1.51). Catalysed by chorismate mutase / prephenate dehydratase: pheA.
3. Phenylpyruvate <=> L-Phenylalanine. L-Phenylalanine + 2-Oxoglutarate <=> Phenylpyruvate + L-Glutamate (R00694, EC 2.6.1.1, 2.6.1.57, 2.6.1.9). Catalysed by aspartate aminotransferase: AU38_04675; histidinol-phosphate aminotransferase: AU38_10455; aromatic-amino-acid transaminase: AU38_20770.

[Tyrosine biosynthesis, chorismate => HPP => tyrosine (module M00025, complete in this genome)]
1. Chorismate <=> Prephenate. Reaction R01715 (AU38_09240, pheA, tyrA), as in step 1 of module M00024.
2. Prephenate <=> 3-(4-Hydroxyphenyl)pyruvate. Prephenate + NAD+ <=> 3-(4-Hydroxyphenyl)pyruvate + CO2 + NADH + H+ (R01728, EC 1.3.1.12). Catalysed by chorismate mutase / prephenate dehydrogenase: tyrA.
3. 3-(4-Hydroxyphenyl)pyruvate <=> L-Tyrosine. L-Tyrosine + 2-Oxoglutarate <=> 3-(4-Hydroxyphenyl)pyruvate + L-Glutamate (R00734, EC 2.6.1.1, 2.6.1.57, 2.6.1.9). Catalysed by aspartate aminotransferase: AU38_04675; histidinol-phosphate aminotransferase: AU38_10455; aromatic-amino-acid transaminase: AU38_20770.

[Further reactions]
  Prephenate => L-Arogenate. Oxaloacetate + L-Arogenate <=> L-Aspartate + Prephenate (R01731, EC 2.6.1.57). Catalysed by aromatic-amino-acid transaminase: AU38_20770.
  L-Arogenate => L-Phenylalanine. L-Arogenate <=> L-Phenylalanine + H2O + CO2 (R00691, EC 4.2.1.51). Catalysed by chorismate mutase / prephenate dehydratase: pheA.
  Shikimate <=> 3-Dehydroshikimate. Shikimate + NAD+ <=> 3-Dehydroshikimate + NADH + H+ (R06847, EC 1.1.1.282). Catalysed by quinate/shikimate dehydrogenase: AU38_08725.
  Indoleglycerol phosphate <=> Indole. Indoleglycerol phosphate <=> Indole + D-Glyceraldehyde 3-phosphate (R02340, EC 4.2.1.20). Catalysed by tryptophan synthase alpha chain: AU38_06725; tryptophan synthase beta chain: AU38_06730.
  Indole => L-Tryptophan. L-Serine + Indole <=> L-Tryptophan + H2O (R00674, EC 4.2.1.20). Catalysed by tryptophan synthase alpha chain: AU38_06725; tryptophan synthase beta chain: AU38_06730.
  Quinate <=> 3-Dehydroquinate. Quinate + NAD+ <=> 3-Dehydroquinate + NADH + H+ (R01872, EC 1.1.1.282). Catalysed by quinate/shikimate dehydrogenase: AU38_08725.
  Quinate <=> 3-Dehydroquinate. Quinate + NADP+ <=> 3-Dehydroquinate + NADPH + H+ (R06846, EC 1.1.1.282). Catalysed by quinate/shikimate dehydrogenase: AU38_08725.

[Modules complete in this genome]
  Shikimate pathway, phosphoenolpyruvate + erythrose-4P => chorismate (M00022)
  Tryptophan biosynthesis, chorismate => tryptophan (M00023)
  Phenylalanine biosynthesis, chorismate => phenylpyruvate => phenylalanine (M00024)
  Tyrosine biosynthesis, chorismate => HPP => tyrosine (M00025)
